1496.5035.PATRIC.KEGGprot.bhi (csbl/cdifficile_diet_interactions): Biotin metabolism
Organism: an organism or community that the file does not name
3 reactions and 4 genes.
The model file names no subsystems; reactions are grouped by the subsystem or pathway that their identifiers have in BiGG, VMH, KEGG or MetaCyc, so a group may be only a fragment of its pathway.
Identifiers like sgl:SG1466 are KEGG genes, often of other species, which seem to stand in for this genome's matching genes.

- 7-8-Diaminononanoate + ATP + CO2 -> Dethiobiotin + ADP + Phosphate + 3 H+ in the cytosol. 7,8-Diaminononanoate:carbon-dioxide cyclo-ligase (EC 6.3.3.3), encoded by sgl:SG1466.
- BIOT + ATP -> Biotinyl-5-AMP + PPi in the cytosol. Biotin:CoA ligase (AMP-forming) (EC 6.2.1.11, 6.3.4.10, 6.3.4.11), encoded by hwc:Hqrw_3305 or cdc:CD196_3349 or wci:WS105_0555.
- Apo-[carboxylase] + Biotinyl-5-AMP <-> Holo-[carboxylase] + AMP + 2 H+ in the cytosol. Biotinyl-5'-AMP:apo-[carboxylase] ligase (AMP-forming) (EC 6.3.4.10, 6.3.4.11, 6.3.4.15), encoded by hwc:Hqrw_3305 or cdc:CD196_3349 or wci:WS105_0555.

Genes: sgl:SG1466, hwc:Hqrw_3305, cdc:CD196_3349, wci:WS105_0555